modelJoint_HS_ALL_c400 (opencobra/cobratoolbox): Exchange/Demand reaction
Organism: Bacteroides thetaiotaomicron VPI-5482
43 reactions.

reaction | equation | compartment | EC | gene rule | PMID
HSDM_atp_c_: DM_atp(c) | HSh2o + HSatp -> HSh + HSadp + HSpi | cytosol | - | - | -
Boundary reactions, nucleus, leaves the system: HS13_cis_oretn; HS13_cis_retn; HSdatp; HSdctp; HSdgtp; HSdttp; HShretn; HSoretn.
Boundary reactions, compartment l, leaves the system: HSAsn_X_Ser_Thr; HSSer_Gly_Ala_X_Gly; HSSer_Thr.
Boundary reactions, cytosol, leaves the system: HSchsterol; HSprotein; HSavite1; HSavite2; HSbvite; HSkdn; HSmelanin; HSsprm; HSyvite; HScitr-L.
Boundary reactions, Golgi apparatus, both ways: HST_antigen.
Boundary reactions, Golgi apparatus, leaves the system: HScore5; HScore7; HScore8; HSdsT_antigen; HSgncore2; HSn5m2masn; HSsTn_antigen.
Boundary reactions, mitochondrion, leaves the system: HSdatp; HSdctp; HSdgtp; HSdttp.
Boundary reactions, endoplasmic reticulum, leaves the system: HSdem2emgacpail_prot_hs; HSdgpi_prot_hs; HSethamp; HSgpi_sig; HSm[em]3gacpail_prot_hs; HSmem2emgacpail_prot_hs; HSpepslys.
Boundary reactions, nucleus, both ways: HSpeplys.
Boundary reactions, endoplasmic reticulum, both ways: HSpre_prot.